One subsystem of Mada85 (Talon-Jost/SynCom), a genome-scale metabolic model of an organism or community that the file does not name: 24 reactions and 8 genes.

1. D-Fructose-1,6-bisphosphate 1-phosphohydrolase, EC 3.1.3.11
   H2O + D-fructose-1,6-bisphosphate => Phosphate + D-fructose-6-phosphate  (cytosol)
   Genes: gnl_DSMZ_unitig_0_quiver_consensus_603768_602806
   KEGG R00762; MetaNetX MNXR106670

2. D-Fructose 6-phosphate:D-glyceraldehyde-3-phosphate glycolaldehyde transferase, EC 2.2.1.1
   D-fructose-6-phosphate + Glyceraldehyde3-phosphate <=> D-Xylulose5-phosphate + D-Erythrose4-phosphate  (cytosol)
   Genes: gnl_DSMZ_unitig_0_quiver_consensus_1717538_1719547
   KEGG R01067; MetaNetX MNXR106812

3. D-Ribulose-5-phosphate 3-epimerase, EC 5.1.3.1
   D-Ribulose5-phosphate <=> D-Xylulose5-phosphate  (cytosol)
   Genes: gnl_DSMZ_unitig_0_quiver_consensus_1819309_1818737
   KEGG R01529; MetaNetX MNXR104083

4. Sedoheptulose-7-phosphate:D-glyceraldehyde-3-phosphate glycolaldehyde transferase, EC 2.2.1.1
   Glyceraldehyde3-phosphate + Sedoheptulose7-phosphate <=> ribose-5-phosphate + D-Xylulose5-phosphate  (cytosol)
   Genes: gnl_DSMZ_unitig_0_quiver_consensus_1717538_1719547
   MetaNetX MNXR107105

5. D-ribose-5-phosphate aldose-ketose-isomerase, EC 5.3.1.6
   ribose-5-phosphate <=> D-Ribulose5-phosphate  (cytosol)
   MetaNetX MNXR106809

6. D-ribose-5-phosphate aldose-ketose-isomerase, EC 5.3.1.6
   alpha-D-Ribose 5-phosphate <=> D-Ribulose5-phosphate  (cytosol)

7. sedoheptulose-7-phosphate:D-glyceraldehyde-3-phosphate glycolaldehydetransferase, EC 2.2.1.1
   ribose-5-phosphate + Aminofructose 6-phosphate <=> Sedoheptulose7-phosphate + Iminoerythrose 4-phosphate  (cytosol)
   Genes: gnl_DSMZ_unitig_0_quiver_consensus_1717538_1719547
   MetaNetX MNXR110376

8. D-Sedoheptulose-7-phosphate:thiamin diphosphate glycolaldehydetransferase, EC 2.2.1.1
   TPP + Sedoheptulose7-phosphate <=> ribose-5-phosphate + 2-(1,2-Dihydroxyethyl)-TPP  (cytosol)
   Genes: gnl_DSMZ_unitig_0_quiver_consensus_1717538_1719547
   MetaNetX MNXR110600

9. D-xylulose-5-phosphate:thiamin diphosphate glycolaldehydetransferase, EC 2.2.1.1
   TPP + D-Xylulose5-phosphate <=> Glyceraldehyde3-phosphate + 2-(1,2-Dihydroxyethyl)-TPP  (cytosol)
   Genes: gnl_DSMZ_unitig_0_quiver_consensus_1717538_1719547
   KEGG R06861; MetaNetX MNXR110598

10. D-glyceraldehyde-3-phosphate aldose-ketose-isomerase, EC 5.3.1.1
   Glyceraldehyde3-phosphate <=> Glycerone-phosphate  (cytosol)
   Genes: gnl_DSMZ_unitig_0_quiver_consensus_1727496_1726726
   KEGG R01015; MetaNetX MNXR104918

11. D-fructose-1,6-bisphosphate D-glyceraldehyde-3-phosphate-lyase (glycerone-phosphate-forming), EC 4.1.2.13, 4.1.2.7
   D-fructose-1,6-bisphosphate <=> Glycerone-phosphate + Glyceraldehyde3-phosphate  (cytosol)
   Genes: gnl_DSMZ_unitig_0_quiver_consensus_216934_217911
   KEGG R01068; MetaNetX MNXR99459

12. Sedoheptulose 1,7-bisphosphate D-glyceraldehyde-3-phosphate-lyase, EC 4.1.2.13, 4.1.2.7
   Sedoheptulose 1,7-bisphosphate <=> Glycerone-phosphate + D-Erythrose4-phosphate  (cytosol)
   Genes: gnl_DSMZ_unitig_0_quiver_consensus_216934_217911
   KEGG R01829; MetaNetX MNXR99461

13. D-Fructose 1-phosphate D-glyceraldehyde-3-phosphate-lyase, EC 4.1.2.13, 4.1.2.7
   D-fructose-1-phosphate <=> Glycerone-phosphate + D-Glyceraldehyde  (cytosol)
   Genes: gnl_DSMZ_unitig_0_quiver_consensus_216934_217911
   KEGG R02568; MetaNetX MNXR99460

14. beta-D-fructose-1,6-bisphosphate D-glyceraldehyde-3-phosphate-lyase (glycerone-phosphate-forming), EC 4.1.2.13, 4.1.2.7
   1,6-di-O-phosphonato-beta-D-fructofuranose <=> Glycerone-phosphate + Glyceraldehyde3-phosphate  (cytosol)
   Genes: gnl_DSMZ_unitig_0_quiver_consensus_216934_217911

15. Sedoheptulose-7-phosphate:D-glyceraldehyde-3-phosphate glycolaldehyde transferase, EC 2.2.1.1
   Glyceraldehyde3-phosphate + Sedoheptulose7-phosphate <=> D-Xylulose5-phosphate + alpha-D-Ribose 5-phosphate  (cytosol)
   Genes: gnl_DSMZ_unitig_0_quiver_consensus_1717538_1719547

16. beta-D-Fructose 6-phosphate:D-glyceraldehyde-3-phosphate glycolaldehyde transferase, EC 2.2.1.1
   Glyceraldehyde3-phosphate + 6-O-phosphonato-beta-D-fructofuranose <=> D-Xylulose5-phosphate + D-Erythrose4-phosphate  (cytosol)
   Genes: gnl_DSMZ_unitig_0_quiver_consensus_1717538_1719547

17. sedoheptulose-7-phosphate:D-glyceraldehyde-3-phosphate glycolaldehydetransferase, EC 2.2.1.1
   Aminofructose 6-phosphate + alpha-D-Ribose 5-phosphate <=> Sedoheptulose7-phosphate + Iminoerythrose 4-phosphate  (cytosol)
   Genes: gnl_DSMZ_unitig_0_quiver_consensus_1717538_1719547

18. D-Sedoheptulose-7-phosphate:thiamin diphosphate glycolaldehydetransferase, EC 2.2.1.1
   TPP + Sedoheptulose7-phosphate <=> 2-(1,2-Dihydroxyethyl)-TPP + alpha-D-Ribose 5-phosphate  (cytosol)
   Genes: gnl_DSMZ_unitig_0_quiver_consensus_1717538_1719547

19. ATP:3-phospho-D-glycerate 1-phosphotransferase, EC 2.7.2.3
   ATP + 3-Phosphoglycerate <=> ADP + 1,3-Bisphospho-D-glycerate  (cytosol)
   Genes: gnl_DSMZ_unitig_0_quiver_consensus_1728688_1727522
   KEGG R01512; MetaNetX MNXR102538

20. D-Glyceraldehyde-3-phosphate:NADP+ oxidoreductase(phosphorylating), EC 1.2.1.13
   H+ + NADPH + 1,3-Bisphospho-D-glycerate => Phosphate + NADP + Glyceraldehyde3-phosphate  (cytosol)
   Genes: gnl_DSMZ_unitig_0_quiver_consensus_3072905_3071508
   KEGG R01063; MetaNetX MNXR100041

21. Sedoheptulose 1,7-bisphosphate 1-phosphohydrolase, EC 3.1.3.37
   H2O + Sedoheptulose 1,7-bisphosphate => Phosphate + Sedoheptulose7-phosphate  (cytosol)
   Genes: gnl_DSMZ_unitig_0_quiver_consensus_603771_602818
   KEGG R01845; MetaNetX MNXR104279

22. beta-D-Fructose 1,6-bisphosphate 1-phosphohydrolase, EC 3.1.3.11
   H2O + 1,6-di-O-phosphonato-beta-D-fructofuranose => Phosphate + 6-O-phosphonato-beta-D-fructofuranose  (cytosol)
   Genes: gnl_DSMZ_unitig_0_quiver_consensus_603768_602806

23. Fructose-bisphosphatase, EC 3.1.3.11
   H2O + 1,6-di-O-phosphonato-beta-D-fructofuranose => Phosphate + D-fructose-6-phosphate  (cytosol)
   Genes: gnl_DSMZ_unitig_0_quiver_consensus_603768_602806

24. Ribulose Phosphate 3 Epimerase, EC 5.1.3.1
   L-ribulose-5-phosphate <=> L-Xylulose 5-phosphate  (cytosol)
   Genes: gnl_DSMZ_unitig_0_quiver_consensus_1819309_1818737

Genes: gnl_DSMZ_unitig_0_quiver_consensus_603768_602806, gnl_DSMZ_unitig_0_quiver_consensus_1727496_1726726, gnl_DSMZ_unitig_0_quiver_consensus_3072905_3071508, gnl_DSMZ_unitig_0_quiver_consensus_1717538_1719547, gnl_DSMZ_unitig_0_quiver_consensus_216934_217911, gnl_DSMZ_unitig_0_quiver_consensus_1728688_1727522, gnl_DSMZ_unitig_0_quiver_consensus_1819309_1818737, gnl_DSMZ_unitig_0_quiver_consensus_603771_602818

Subsystem: Calvin-Benson-Bassham cycle